Cardiolipin Biosynthesis CL(8:0/17:0/i-22:0/i-22:0) (SMP0664706)

Organism: Rattus norvegicus
Category: Metabolite Pathway / Metabolic
Propagated by homology from SMP0224196

Summary
Cardiolipin (CL) is an important component of the inner mitochondrial membrane where it constitutes about 20% of the total lipid composition. It is essential for the optimal function of numerous enzymes that are involved in mitochondrial energy metabolism (Wikipedia). Cardiolipin biosynthesis occurs mainly in the mitochondria, but there also exists an alternative synthesis route for CDP-diacylglycerol that takes place in the endoplasmic reticulum. This second route may supplement this pathway. All membrane-localized enzymes are coloured dark green in the image. First, dihydroxyacetone phosphate (or glycerone phosphate) from glycolysis is used by the cytosolic enzyme glycerol-3-phosphate dehydrogenase [NAD(+)] to synthesize sn-glycerol 3-phosphate. Second, the mitochondrial outer membrane enzyme glycerol-3-phosphate acyltransferase esterifies an acyl-group to the sn-1 position of sn-glycerol 3-phosphate to form 1-acyl-sn-glycerol 3-phosphate (lysophosphatidic acid or LPA). Third, the enzyme 1-acyl-sn-glycerol-3-phosphate acyltransferase converts LPA into phosphatidic acid (PA or 1,2-diacyl-sn-glycerol 3-phosphate) by esterifying an acyl-group to the sn-2 position of the glycerol backbone. PA is then transferred to the inner mitochondrial membrane to continue cardiolipin synthesis. Fourth, magnesium-dependent phosphatidate cytidylyltransferase catalyzes the conversion of PA into CDP-diacylglycerol. Fifth, CDP-diacylglycerol--glycerol-3-phosphate 3-phosphatidyltransferase synthesizes phosphatidylglycerophosphate (PGP). Sixth, phosphatidylglycerophosphatase and protein-tyrosine phosphatase dephosphorylates PGP to form phosphatidylglycerol (PG). Last, cardiolipin synthase catalyzes the synthesis of cardiolipin by transferring a phosphatidyl group from a second CDP-diacylglycerol to PG. It requires a divalent metal cation cofactor.

References
PMID 15057822, PMID 22673903, PMID 15489334, PMID 15632090